Valine, leucine and isoleucine degradation in Gardnerella vaginalis
Subsystem of 2702.157 (emmamglass/bacterialvaginosis_interactions), a genome-scale metabolic model of Gardnerella vaginalis. It holds 4 reactions and 3 genes.
The model file names no subsystems; reactions are grouped by the subsystem or pathway that their identifiers have in BiGG, VMH, KEGG or MetaCyc, so a group may be only a fragment of its pathway.
Gene identifiers with a prefix, such as gva:HMPREF0424_0858, appear to be sequence matches in KEGG and can belong to other species.

1. Valine Transaminase, EC 2.6.1.42, 2.6.1.6
   2-Oxoglutarate + L-Valine <=> L-Glutamate + 3-Methyl-2-oxobutanoate  (cytosol)
   Genes: gva:HMPREF0424_0858

2. Isoleucine Transaminase, EC 2.6.1.42
   L-Isoleucine + 2-Oxoglutarate <=> 3MOP + L-Glutamate  (cytosol)
   Genes: gva:HMPREF0424_0858

3. BRANCHED-CHAINAMINOTRANSFERLEU-RXN, EC 2.6.1.42, 2.6.1.6, 2.6.1.67
   L-Leucine + 2-Oxoglutarate <=> 4MOP + L-Glutamate  (cytosol)
   Genes: gva:HMPREF0424_0858

4. Propionyl-Coa Carboxylase, EC 6.4.1.3
   ATP + Propionyl-CoA + H2CO3 => D-methylmalonyl-CoA + ADP + Phosphate + H+  (cytosol)
   Genes: gva:HMPREF0424_1199 or gvh:HMPREF9231_0304

Genes: gva:HMPREF0424_0858, gva:HMPREF0424_1199, gvh:HMPREF9231_0304